pyrimidine ribonucleosides salvage III in an organism or community that the file does not name
Subsystem of GCA_900106755.1 (dienerlab/2026_strain_course), a genome-scale metabolic model of an organism or community that the file does not name. It holds 3 reactions and 1 gene.

reaction | equation | compartment | EC | gene rule | PMID
Uridine ribohydrolase | H2O + Uridine ⇌ Uracil + D-Ribose | cytosol | 3.2.2.3 | FNNN01000048_1_9 | -
Uridine ribohydrolase | H2O + Uridine ⇌ Uracil + beta-D-Ribofuranose | cytosol | 3.2.2.3 | FNNN01000048_1_9 | -
Cytidine ribohydrolase | H2O + Cytidine ⇌ D-Ribose + Cytosine | cytosol | 3.2.2.3 | FNNN01000048_1_9 | -